Glycosylphosphatidylinositol (GPI)-anchor biosynthesis in Homo sapiens
Subsystem of blankName (saracardoso/Metabolic_Models), a genome-scale metabolic model of Homo sapiens. It holds 29 reactions and 25 genes.

- PI pool + UDP-N-acetylglucosamine -> H+ + N-acetyl-D-glucosaminylphosphatidylinositol + UDP in the cytosol. MAR08379 (EC 2.4.1.198), encoded by (PIGQ and PIGH and PIGC and PIGA) or HERC3 or PYURF or PIGP or PIGY. KEGG R05916; MetaNetX MNXR102820.
- H2O + N-acetyl-D-glucosaminylphosphatidylinositol -> 6-(alpha-D-glucosaminyl)-1-phosphatidyl-1D-myo-inositol + acetate in the cytosol. MAR08380 (EC 3.5.1.89), encoded by PIGL. KEGG R05917; MetaNetX MNXR95257.
- 6-(alpha-D-glucosaminyl)-1-phosphatidyl-1D-myo-inositol + palmitoyl-CoA -> CoA + glucosaminyl-acylphosphatidylinositol in the cytosol. MAR08381 (EC 2.3.-.-), encoded by PIGW. KEGG R05918; MetaNetX MNXR100415.
- PI pool + UDP-N-acetylglucosamine -> H+ + N-acetyl-D-glucosaminylphosphatidylinositol + UDP in the endoplasmic reticulum. MAR07185 (EC 2.4.1.198), encoded by (PIGQ and PIGH and PIGC and PIGA) or HERC3 or PYURF or PIGP or PIGY. KEGG R05916; MetaNetX MNXR109940.
- H2O + N-acetyl-D-glucosaminylphosphatidylinositol -> 6-(alpha-D-glucosaminyl)-1-phosphatidyl-1D-myo-inositol + acetate in the endoplasmic reticulum. MAR07186 (EC 3.5.1.89), encoded by PIGL. KEGG R05917; MetaNetX MNXR109941.
- 6-(alpha-D-glucosaminyl)-1-phosphatidyl-1D-myo-inositol + palmitoyl-CoA -> CoA + glucosaminyl-acylphosphatidylinositol in the endoplasmic reticulum. MAR07187 (EC 2.3.-.-), encoded by PIGW. KEGG R05918; MetaNetX MNXR109942.
- dolichyl-phosphate-D-mannose + glucosaminyl-acylphosphatidylinositol -> dolichyl-phosphate + H+ + mgacpail heparan sulfate in the endoplasmic reticulum. MAR08383 (EC 2.4.1.-), encoded by PIGM and PIGX. KEGG R05919; MetaNetX MNXR100422, MNXR109943.
- dolichyl-phosphate-D-mannose + mgacpail heparan sulfate -> dolichyl-phosphate + H+ + m2gacpail heparan sulfate in the endoplasmic reticulum. MAR08384 (EC 2.4.1.-), encoded by PIGV. KEGG R05921; MetaNetX MNXR100490, MNXR109945.
- dolichyl-phosphate-D-mannose + m2gacpail heparan sulfate -> dolichyl-phosphate + H+ + m3gacpail heparan sulfate in the endoplasmic reticulum. MAR08385 (EC 2.4.1.-), encoded by PIGB. KEGG R05922; MetaNetX MNXR100499, MNXR109946.
- m3gacpail heparan sulfate + PE-LD pool -> 1,2-diacylglycerol-LD-PE pool + em3gacpail heparan sulfate in the endoplasmic reticulum. MAR08393, encoded by PIGF or PIGO or PIGG. KEGG R08107; MetaNetX MNXR100501, MNXR111686.
- em3gacpail heparan sulfate + PE-LD pool -> 1,2-diacylglycerol-LD-PE pool + emem2gacpail heparan sulfate in the endoplasmic reticulum. MAR08395, encoded by PIGF or PIGG.
- emem2gacpail heparan sulfate + PE-LD pool -> 1,2-diacylglycerol-LD-PE pool + gpi heparan sulfate in the endoplasmic reticulum. MAR08399 (EC 2.7.-.-), encoded by PIGN.
- glycophosphatidylinositol-(GPI)-anchored-protein-precursor + gpi heparan sulfate -> gpi_prot heparan sulfate + gpi_sig in the endoplasmic reticulum. MAR08404, encoded by PIGS and PIGU and PIGT and PIGK and GPAA1. MetaNetX MNXR100539.
- gpi_prot heparan sulfate + H2O -> dgpi_prot heparan sulfate + H+ + palmitate in the endoplasmic reticulum. MAR08405 (EC 3.1.-.-), encoded by PGAP1. MetaNetX MNXR100419.
- em3gacpail heparan sulfate + PE-LD pool -> 1,2-diacylglycerol-LD-PE pool + em2emgacpail heparan sulfate in the endoplasmic reticulum. MAR08397 (EC 2.7.-.-), encoded by PIGN.
- dolichyl-phosphate-D-mannose + em2emgacpail heparan sulfate -> dolichyl-phosphate + H+ + mem2emgacpail heparan sulfate in the endoplasmic reticulum. MAR08390 (EC 2.4.1.-), encoded by PIGZ. MetaNetX MNXR100530. Closed in the default model.
- glycophosphatidylinositol-(GPI)-anchored-protein-precursor + mem2emgacpail heparan sulfate -> gpi_sig + mem2emgacpail_prot heparan sulfate in the endoplasmic reticulum. MAR08407, encoded by PIGS and PIGU and PIGT and PIGK and GPAA1. MetaNetX MNXR101316.
- em2emgacpail heparan sulfate + PE-LD pool -> 1,2-diacylglycerol-LD-PE pool + gpi heparan sulfate in the endoplasmic reticulum. MAR08398, encoded by PIGF or PIGG. MetaNetX MNXR100527.
- em2emgacpail heparan sulfate + glycophosphatidylinositol-(GPI)-anchored-protein-precursor -> em2emgacpail_prot heparan sulfate + gpi_sig in the endoplasmic reticulum. MAR08402, encoded by PIGS and PIGU and PIGT and PIGK and GPAA1.
- em2emgacpail_prot heparan sulfate + H2O -> dem2emgacpail_prot heparan sulfate + H+ + palmitate in the endoplasmic reticulum. MAR08403 (EC 3.1.-.-), encoded by PGAP1. MetaNetX MNXR100417.
- m3gacpail heparan sulfate + PE-LD pool -> 1,2-diacylglycerol-LD-PE pool + m2emgacpail heparan sulfate in the endoplasmic reticulum. MAR08394 (EC 2.7.-.-), encoded by PIGN. MetaNetX MNXR100503.
- dolichyl-phosphate-D-mannose + m2emgacpail heparan sulfate -> dolichyl-phosphate + H+ + m3emgacpail heparan sulfate in the endoplasmic reticulum. MAR08389 (EC 2.4.1.-), encoded by PIGZ. MetaNetX MNXR100521.
- m3emgacpail heparan sulfate + PE-LD pool -> 1,2-diacylglycerol-LD-PE pool + mem2emgacpail heparan sulfate in the endoplasmic reticulum. MAR08401, encoded by PIGF or PIGO or PIGG. MetaNetX MNXR101318.
- m2emgacpail heparan sulfate + PE-LD pool -> 1,2-diacylglycerol-LD-PE pool + em2emgacpail heparan sulfate in the endoplasmic reticulum. MAR08396, encoded by PIGF or PIGO or PIGG. MetaNetX MNXR100518.
- glycophosphatidylinositol-(GPI)-anchored-protein-precursor + m3gacpail heparan sulfate -> gpi_sig + m3gacpail_prot heparan sulfate in the endoplasmic reticulum. MAR08406, encoded by PIGS and PIGU and PIGT and PIGK and GPAA1. MetaNetX MNXR101312. Closed in the default model.
- m2gacpail heparan sulfate + PE-LD pool -> 1,2-diacylglycerol-LD-PE pool + memgacpail heparan sulfate in the endoplasmic reticulum. MAR08392 (EC 2.7.-.-), encoded by PIGN. KEGG R05920; MetaNetX MNXR100496, MNXR109944.
- dolichyl-phosphate-D-mannose + memgacpail heparan sulfate -> dolichyl-phosphate + H+ + m2emgacpail heparan sulfate in the endoplasmic reticulum. MAR08388 (EC 2.4.1.-), encoded by PIGB. MetaNetX MNXR96318.
- mgacpail heparan sulfate + PE-LD pool -> 1,2-diacylglycerol-LD-PE pool + emgacpail heparan sulfate in the endoplasmic reticulum. MAR08391 (EC 2.7.-.-), encoded by PIGN. MetaNetX MNXR100486.
- dolichyl-phosphate-D-mannose + emgacpail heparan sulfate -> dolichyl-phosphate + H+ + memgacpail heparan sulfate in the endoplasmic reticulum. MAR08387 (EC 2.4.1.-), encoded by PIGV. MetaNetX MNXR100516.